1496.2356.PATRIC.KEGGprot.bhi (csbl/cdifficile_diet_interactions): D-Glutamine and D-glutamate metabolism
Organism: an organism or community that the file does not name
4 reactions and 5 genes.
The model file names no subsystems; reactions are grouped by the subsystem or pathway that their identifiers have in BiGG, VMH, KEGG or MetaCyc, so a group may be only a fragment of its pathway.
Gene identifiers with a prefix, such as cdf:CD630_35180, appear to be sequence matches in KEGG and can belong to other species.

1. UDP-N-acetylmuramate:L-alanine ligase (ADP-forming), EC 6.3.2.8
   ATP + L-Alanine + UDP-MurNAc -> UDP-N-acetylmuramoyl-L-alanine + ADP + Phosphate + H+  (cytosol)
   Genes: cdf:CD630_35180

2. UDP-N-acetylmuramoyl-L-alanine:D-glutamate ligase(ADP-forming), EC 6.3.2.9
   UDP-N-acetylmuramoyl-L-alanine + ATP + D-Glutamate -> UDP-N-acetylmuramoyl-L-alanyl-D-glutamate + ADP + Phosphate + H+  (cytosol)
   Genes: cdc:CD196_2494

3. D-Glutamine amidohydrolase, EC 3.5.1.2, 3.5.1.35, 3.5.1.38
   D-Glutamine + H2O -> NH3 + D-Glutamate  (cytosol)
   Genes: cdf:CD630_05580 or hht:F506_08165

4. Glutamate Racemase, EC 5.1.1.3
   L-Glutamate <-> D-Glutamate  (cytosol)
   Genes: cdf:CD630_35620

Genes: cdf:CD630_35180, cdc:CD196_2494, cdf:CD630_05580, hht:F506_08165, cdf:CD630_35620